A KEGG organism pathway
Organism: Mesorhizobium japonicum MAFF 303099 (Prokaryotes > Bacteria > Alphaproteobacteria > Mesorhizobium) (part 6 of 9)
Derived from the reference map by orthology, which does not show that the pathway is active here.

## Further reactions
- Nitrogen <=> Ammonia. 16 ATP + Nitrogen + 8 Reduced ferredoxin + 8 H+ + 16 H2O <=> 16 Orthophosphate + 16 ADP + 8 Oxidized ferredoxin + 2 Ammonia + Hydrogen (R05185, EC 1.18.6.1). Catalysed by nitrogenase molybdenum-iron protein alpha chain: mlr5906; nitrogenase iron protein NifH: nitrogenase iron protein (mlr5905); nitrogenase molybdenum-iron protein beta chain: mlr5907.
- Acetate <=> Acetyl phosphate. ATP + Acetate <=> ADP + Acetyl phosphate (R00315, EC 2.7.2.1). Catalysed by acetate kinase: mlr6576.
- Acetate <=> Acetyl-CoA. ATP + Acetate + CoA <=> AMP + Diphosphate + Acetyl-CoA (R00235, EC 6.2.1.1). Catalysed by acetyl-CoA synthetase: mll6017, mlr2005, mlr4089.
- L-Gulonate <=> L-Gulono-1,4-lactone. L-Gulono-1,4-lactone + H2O <=> L-Gulonate (R02933, EC 3.1.1.17). Catalysed by gluconolactonase: mll4328.
- 5,10-Methylenetetrahydrofolate <=> 5-Methyltetrahydrofolate. 5-Methyltetrahydrofolate + NAD+ <=> 5,10-Methylenetetrahydrofolate + NADH + H+ (R07168, EC 1.5.1.54). Catalysed by methylenetetrahydrofolate reductase (NADH): mll1587, mlr1241.
- 5-Aminopentanal <=> 5-Aminopentanoate. 5-Aminopentanal + NAD+ + H2O <=> 5-Aminopentanoate + NADH + H+ (R12215, EC 1.2.1.19). Catalysed by aminobutyraldehyde dehydrogenase: mlr5385.
- Phosphoenolpyruvate <=> 3-Phosphonopyruvate (R00661, EC 5.4.2.9). Catalysed by phosphoenolpyruvate phosphomutase: mlr5882, mlr9115.
- Thiamin monophosphate <=> Thiamine. Thiamin monophosphate + H2O <=> Thiamine + Orthophosphate (R02135, EC 3.1.3.100). Catalysed by ribosome biogenesis GTPase / thiamine phosphate phosphatase: mlr1879.
- Thiamine <=> Thiamin diphosphate. ATP + Thiamine <=> AMP + Thiamin diphosphate (R00619, EC 2.7.6.2). Catalysed by thiamine pyrophosphokinase: mlr3869.
- L-Tryptophan <=> Tryptamine. L-Tryptophan <=> Tryptamine + CO2 (R00685, EC 4.1.1.105, 4.1.1.28). Catalysed by aromatic-L-amino-acid/L-tryptophan decarboxylase: mll0712, mlr4653.
- 2-trans,6-trans-Farnesal <=> Farnesoic acid. 2-trans,6-trans-Farnesal + NAD+ + H2O <=> Farnesoic acid + NADH + H+ (R08146, EC 1.2.1.3). Catalysed by aldehyde dehydrogenase (NAD+): mll2219, mll2319, mll4783, mll7045, mlr6969.
- 5-Hydroxyisourate <=> 5-Hydroxy-2-oxo-4-ureido-2,5-dihydro-1H-imidazole-5-carboxylate. 5-Hydroxyisourate + H2O <=> 5-Hydroxy-2-oxo-4-ureido-2,5-dihydro-1H-imidazole-5-carboxylate (R06601, EC 3.5.2.17). Catalysed by 5-hydroxyisourate hydrolase: mlr5133.
- (S)-Allantoin <=> Allantoate. (S)-Allantoin + H2O <=> Allantoate (R02425, EC 3.5.2.5). Catalysed by allantoinase: mll5132.
- Maleic acid <=> Fumarate (R01087, EC 5.2.1.1). Catalysed by maleate isomerase: mlr7137.
- L-Threonine <=> 2-Oxobutanoate. L-Threonine <=> 2-Oxobutanoate + Ammonia (R00996, EC 4.3.1.19). Catalysed by threonine dehydratase: mll4597, mll7611, mlr0162, similar to threonine dehydratase, mlr7138.
- S-Adenosyl-L-homocysteine <=> S-Ribosyl-L-homocysteine. S-Adenosyl-L-homocysteine + H2O <=> S-Ribosyl-L-homocysteine + Adenine (R00194, EC 3.2.2.9). Catalysed by adenosylhomocysteine nucleosidase: mlr6947.
- L-Cystathionine <=> L-Cysteine. L-Cystathionine + H2O <=> L-Cysteine + Ammonia + 2-Oxobutanoate (R01001, EC 4.4.1.1). Catalysed by cystathionine gamma-lyase: mll4503, mlr1566.
- 7,8-Dihydroneopterin 3'-triphosphate <=> 6-Pyruvoyltetrahydropterin. 7,8-Dihydroneopterin 3'-triphosphate <=> 6-Pyruvoyltetrahydropterin + Triphosphate (R04286, EC 4.2.3.12). Catalysed by 6-pyruvoyltetrahydropterin/6-carboxytetrahydropterin synthase: mll5797, mll8751.
- L-Tyrosine <=> Tyramine. L-Tyrosine <=> Tyramine + CO2 (R00736, EC 4.1.1.28). Catalysed by aromatic-L-amino-acid/L-tryptophan decarboxylase: mll0712, mlr4653.
- Ammonia <=> L-Glutamine. ATP + L-Glutamate + Ammonia <=> ADP + Orthophosphate + L-Glutamine (R00253, EC 6.3.1.2). Catalysed by glutamine synthetase: mll0343, mll3074, mll4187, mll5148, mll6521, mll7254, mll7307, mlr0339, mlr6210.
- (2R)-3-Sulfolactate <=> 3-Sulfopyruvate. (2R)-3-Sulfolactate + NAD+ <=> 3-Sulfopyruvate + NADH + H+ (R07136, EC 1.1.1.37). Catalysed by malate dehydrogenase: mll4308.
- 3-Oxopropanoate <=> Acetyl-CoA. 3-Oxopropanoate + CoA + NAD+ <=> Acetyl-CoA + CO2 + NADH + H+ (R00705, EC 1.2.1.18, 1.2.1.27). Catalysed by malonate-semialdehyde dehydrogenase (acetylating) / methylmalonate-semialdehyde dehydrogenase: mll3987.
- 3-Oxopropanoate <=> Acetyl-CoA. 3-Oxopropanoate + CoA + NADP+ <=> Acetyl-CoA + CO2 + NADPH + H+ (R00706, EC 1.2.1.18). Catalysed by malonate-semialdehyde dehydrogenase (acetylating) / methylmalonate-semialdehyde dehydrogenase: mll3987.
- Trimethylamine <=> 2-(Methylthio)ethanesulfonate. Trimethylamine + Coenzyme M <=> 2-(Methylthio)ethanesulfonate + Dimethylamine (R09124, EC 2.1.1.250). Catalysed by trimethylamine---corrinoid protein Co-methyltransferase: mll1230, trimethylamine methyltransferase (mll1516), trimethylamine methyltransferase (mll1654), trimethylamine methyltransferase (mll5409), mlr1212, mlr8280.
- D-Galacturonate <=> D-Tagaturonate (R01983, EC 5.3.1.12). Catalysed by glucuronate isomerase: hexuronic acid isomerase.
- 3-Aminopropanal <=> beta-Alanine. 3-Aminopropanal + NAD+ + H2O <=> beta-Alanine + NADH + H+ (R00904, EC 1.2.1.3). Catalysed by aldehyde dehydrogenase (NAD+): mll2219, mll2319, mll4783, mll7045, mlr6969.
- 8-Amino-7-(carboxyamino)nonanoate <=> Dethiobiotin. 8-Amino-7-(carboxyamino)nonanoate + ATP <=> Dethiobiotin + ADP + Orthophosphate (R12934, EC 6.3.3.3). Catalysed by dethiobiotin synthetase: mll5829, mll6005, mll6270, mll9098.
- UDP-N-acetyl-alpha-D-glucosamine <=> UDP-N-acetyl-2-amino-2-deoxy-D-glucuronate. UDP-N-acetyl-alpha-D-glucosamine + 2 NAD+ + H2O <=> UDP-N-acetyl-2-amino-2-deoxy-D-glucuronate + 2 NADH + 2 H+ (R00421, EC 1.1.1.136). Catalysed by UDP-N-acetyl-D-glucosamine dehydrogenase: nucleotide-sugar dehydrogenase (mlr3262).
- UDP-2-acetamido-2-deoxy-alpha-D-ribo-hex-3-uluronate <=> UDP-2-acetamido-3-amino-2,3-dideoxy-alpha-D-glucuronate. UDP-2-acetamido-2-deoxy-alpha-D-ribo-hex-3-uluronate + L-Glutamate <=> UDP-2-acetamido-3-amino-2,3-dideoxy-alpha-D-glucuronate + 2-Oxoglutarate (R10141, EC 2.6.1.98). Catalysed by UDP-2-acetamido-2-deoxy-ribo-hexuluronate aminotransferase: mll7579.
- S,S-Dimethyl-beta-propiothetin <=> Dimethyl sulfide + Acrylic acid (R02574, EC 4.4.1.3). Catalysed by dimethylpropiothetin dethiomethylase: mll1199.
- 1D-myo-Inositol 3-phosphate <=> myo-Inositol. 1D-myo-Inositol 3-phosphate + H2O <=> myo-Inositol + Orthophosphate (R01187, EC 3.1.3.25). Catalysed by myo-inositol-1(or 4)-monophosphatase: extragenic suppressor protein (mlr3921), mlr4874, mlr8265.
- Glycerone <=> Glycerone phosphate. ATP + Glycerone <=> ADP + Glycerone phosphate (R01011, EC 2.7.1.29). Catalysed by glycerone kinase: mll5296.
- Agmatine <=> Putrescine. Agmatine + H2O <=> Putrescine + Urea (R01157, EC 3.5.3.11). Catalysed by agmatinase: mll0412, mll8453.
- gamma-L-Glutamylputrescine <=> gamma-Glutamyl-gamma-aminobutyraldehyde. gamma-L-Glutamylputrescine + H2O + Oxygen <=> gamma-Glutamyl-gamma-aminobutyraldehyde + Ammonia + Hydrogen peroxide (R07415, EC 1.4.3.-). Catalysed by gamma-glutamylputrescine oxidase: mll4186, mll6520.
- D-arabino-Hex-3-ulose 6-phosphate <=> D-Fructose 6-phosphate (R05339, EC 5.3.1.27). Catalysed by 6-phospho-3-hexuloisomerase: mlr8483.
- 5-Hydroxy-L-tryptophan <=> Serotonin. 5-Hydroxy-L-tryptophan <=> Serotonin + CO2 (R02701, EC 4.1.1.28). Catalysed by aromatic-L-amino-acid/L-tryptophan decarboxylase: mll0712, mlr4653.
- 3,4-Dihydroxy-L-phenylalanine <=> Dopamine. 3,4-Dihydroxy-L-phenylalanine <=> Dopamine + CO2 (R02080, EC 4.1.1.28). Catalysed by aromatic-L-amino-acid/L-tryptophan decarboxylase: mll0712, mlr4653.
- 6-Phospho-D-gluconate <=> 2-Dehydro-3-deoxy-6-phospho-D-gluconate. 6-Phospho-D-gluconate <=> 2-Dehydro-3-deoxy-6-phospho-D-gluconate + H2O (R02036, EC 4.2.1.12). Catalysed by phosphogluconate dehydratase: mll6512.
- 2-Oxo-2,3-dihydrofuran-5-acetate <=> 3-Oxoadipate. 2-Oxo-2,3-dihydrofuran-5-acetate + H2O <=> 3-Oxoadipate (R02991, EC 3.1.1.24). Catalysed by 3-oxoadipate enol-lactonase: mll2481, mlr7206.
- 1-Acyl-sn-glycerol 3-phosphate <=> Phosphatidate. Phosphatidate + CoA <=> 1-Acyl-sn-glycerol 3-phosphate + Acyl-CoA (R02241, EC 2.3.1.51). Catalysed by 1-acyl-sn-glycerol-3-phosphate acyltransferase: mlr3529.
- 2-Hydroxy-5-methyl-1-naphthoate <=> 2,7-Dihydroxy-5-methyl-1-naphthoate. 2-Hydroxy-5-methyl-1-naphthoate + 2 Reduced ferredoxin + 2 H+ + Oxygen <=> 2,7-Dihydroxy-5-methyl-1-naphthoate + 2 Oxidized ferredoxin + H2O (R10796, EC 1.14.15.31). Catalysed by 2-hydroxy-5-methyl-1-naphthoate 7-hydroxylase: mll6125.
- (S)-1-Pyrroline-5-carboxylate <=> L-Proline. L-Proline + NAD+ <=> (S)-1-Pyrroline-5-carboxylate + NADH + H+ (R01248, EC 1.5.1.2). Catalysed by pyrroline-5-carboxylate reductase: mll6498.
- L-Lysine <=> N6-Hydroxy-L-lysine. L-Lysine + Oxygen + NADPH + H+ <=> N6-Hydroxy-L-lysine + NADP+ + H2O (R00448, EC 1.14.13.59). Catalysed by lysine N6-hydroxylase: lysine (mlr5923).
- Prephenate <=> 3-(4-Hydroxyphenyl)pyruvate. Prephenate + NAD+ <=> 3-(4-Hydroxyphenyl)pyruvate + CO2 + NADH + H+ (R01728, EC 1.3.1.12). Catalysed by cyclohexadieny/prephenate dehydrogenase: mll3535.
- L-Arogenate <=> L-Tyrosine. L-Arogenate + NAD+ <=> L-Tyrosine + CO2 + NADH + H+ (R00732, EC 1.3.1.43). Catalysed by cyclohexadieny/prephenate dehydrogenase: mll3535.
- L-Ornithine <=> D-Ornithine (R00672, EC 5.1.1.10, 5.1.1.12). Catalysed by ornithine racemase: mlr5700; amino-acid racemase: mll4070.
- L-Arogenate <=> L-Phenylalanine. L-Arogenate <=> L-Phenylalanine + H2O + CO2 (R00691, EC 4.2.1.51). Catalysed by prephenate dehydratase: mlr5498.
- N-Acylsphingosine <=> Glucosylceramide. UDP-glucose + N-Acylsphingosine <=> UDP + Glucosylceramide (R01497, EC 2.4.1.80). Catalysed by ceramide glucosyltransferase: mlr5650.
- D-Arginine <=> 5-Guanidino-2-oxopentanoate. D-Arginine + Acceptor + H2O <=> 5-Guanidino-2-oxopentanoate + Ammonia + Reduced acceptor (R11018, EC 1.4.99.6). Catalysed by D-arginine dehydrogenase: mll6667, mlr1836.
- UDP-glucuronate <=> UDP-D-galacturonate (R01385, EC 5.1.3.6). Catalysed by UDP-glucuronate 4-epimerase: mll6759, mlr7549.
- Hexadecanoic acid <=> Palmitoyl-CoA. ATP + Hexadecanoic acid + CoA <=> AMP + Palmitoyl-CoA + Diphosphate (R01280, EC 6.2.1.3). Catalysed by long-chain-fatty-acid---CoA ligase: mll5415.
- Ubiquinone + NADH + H+ => Ubiquinol + NAD+. Ubiquinone + NADH + H+ + 4 H+ <=> Ubiquinol + NAD+ + 4 H+ (R11945, EC 7.1.1.2). Catalysed by NADH-quinone oxidoreductase subunit A: mll1372; NADH-quinone oxidoreductase subunit B: mll1371; NADH-quinone oxidoreductase subunit C: mll1369; NADH-quinone oxidoreductase subunit D: mll1367; NADH-quinone oxidoreductase subunit E: mll1364, mll1366; NADH-quinone oxidoreductase subunit F: mll1365; NADH-quinone oxidoreductase subunit G: mll1362; NADH-quinone oxidoreductase subunit H: mll1361; NADH-quinone oxidoreductase subunit I: mll1359; NADH-quinone oxidoreductase subunit J: mll1358; NADH-quinone oxidoreductase subunit K: mll1357; NADH-quinone oxidoreductase subunit L: mll1355; NADH-quinone oxidoreductase subunit M: mll1354; NADH-quinone oxidoreductase subunit N: mll1352.
- D-Ribose 5-phosphate <=> 5-Phospho-alpha-D-ribose 1-diphosphate. ATP + D-Ribose 5-phosphate <=> AMP + 5-Phospho-alpha-D-ribose 1-diphosphate (R01049, EC 2.7.6.1). Catalysed by ribose-phosphate pyrophosphokinase: mlr2685.
- 2-Oxoadipate <=> Glutaryl-CoA. 2-Oxoadipate + CoA + NAD+ <=> Glutaryl-CoA + CO2 + NADH + H+ (R01933, EC 1.2.1.-). Catalysed by dihydrolipoyl dehydrogenase: mll4296, mll4470, mlr0388; 2-oxoglutarate dehydrogenase E2 component (dihydrolipoamide succinyltransferase): mll4300.
- 6-Deoxy-6-sulfo-D-fructose <=> 6-Deoxy-6-sulfo-D-fructose 1-phosphate. ATP + 6-Deoxy-6-sulfo-D-fructose <=> ADP + 6-Deoxy-6-sulfo-D-fructose 1-phosphate (R10970, EC 2.7.1.184). Catalysed by sulfofructose kinase: mlr3534.
- Malonyl-[acyl-carrier protein] + Hexadecanoyl-[acp] <=> 3-Oxostearoyl-[acp]. Hexadecanoyl-[acp] + Malonyl-[acyl-carrier protein] <=> 3-Oxostearoyl-[acp] + Acyl-carrier protein + CO2 (R07762, EC 2.3.1.179, 2.3.1.41). Catalysed by 3-oxoacyl-[acyl-carrier-protein] synthase I: mll5566, mlr2352; 3-oxoacyl-[acyl-carrier-protein] synthase II: mlr1176, mlr1177, mlr2832, mlr7852.
- 3-Oxostearoyl-[acp] <=> (3R)-3-Hydroxyoctadecanoyl-[acyl-carrier protein]. 3-Oxostearoyl-[acp] + NADPH + H+ <=> (3R)-3-Hydroxyoctadecanoyl-[acyl-carrier protein] + NADP+ (R07763, EC 1.1.1.100). Catalysed by 3-oxoacyl-[acyl-carrier protein] reductase: mll0534, mll1981, mll6717, mll8564, mlr0808, mlr1583, 3-ketoacyl-CoA reductase, mlr3013, mlr6518, mlr7850.
- (3R)-3-Hydroxyoctadecanoyl-[acyl-carrier protein] <=> (2E)-Octadecenoyl-[acp]. (3R)-3-Hydroxyoctadecanoyl-[acyl-carrier protein] <=> (2E)-Octadecenoyl-[acp] + H2O (R07764, EC 2.3.1.-, 4.2.1.-). Catalysed by 3-hydroxyacyl-[acyl-carrier-protein] dehydratase: mll0634.
- (2E)-Octadecenoyl-[acp] <=> Octadecanoyl-[acyl-carrier protein]. (2E)-Octadecenoyl-[acp] + NADH + H+ <=> Octadecanoyl-[acyl-carrier protein] + NAD+ (R07765, EC 1.3.1.9). Catalysed by enoyl-[acyl-carrier protein] reductase I: mll5565, mlr7458.
- Retinol <=> Retinal. Retinol + NAD+ <=> Retinal + NADH + H+ (R02124, EC 1.1.1.1). Catalysed by alcohol dehydrogenase: mlr1136, mlr1178; S-(hydroxymethyl)glutathione dehydrogenase / alcohol dehydrogenase: mlr0872.
- CoA <=> Acyl-carrier protein. CoA + Apo-[acyl-carrier protein] <=> Adenosine 3',5'-bisphosphate + Acyl-carrier protein (R01625, EC 2.7.8.7). Catalysed by holo-[acyl-carrier protein] synthase: acyl carrier protein synthase (mlr7761).
- Pantetheine 4'-phosphate <=> Dephospho-CoA. Dephospho-CoA + H2O <=> Pantetheine 4'-phosphate + AMP (R03036, EC 3.6.1.9). Catalysed by nucleoside triphosphate diphosphatase: mll0404.
- Acetoacetyl-CoA <=> Acetoacetate. ATP + Acetoacetate + CoA <=> AMP + Diphosphate + Acetoacetyl-CoA (R01357, EC 6.2.1.16). Catalysed by acetoacetyl-CoA synthetase: mlr6539.
- Acetoacetyl-CoA <=> (S)-3-Hydroxybutanoyl-CoA. (S)-3-Hydroxybutanoyl-CoA + NADP+ <=> Acetoacetyl-CoA + NADPH + H+ (R01976, EC 1.1.1.157). Catalysed by 3-hydroxybutyryl-CoA dehydrogenase: mlr3490.
- (S)-3-Hydroxybutanoyl-CoA <=> (R)-3-Hydroxybutanoyl-CoA (R03276, EC 5.1.2.3). Catalysed by 3-hydroxyacyl-CoA dehydrogenase / enoyl-CoA hydratase / 3-hydroxybutyryl-CoA epimerase: mlr5629.
- (R)-3-Hydroxybutanoyl-CoA <=> Poly-beta-hydroxybutyrate. n (R)-3-Hydroxybutanoyl-CoA <=> Poly-beta-hydroxybutyrate + n CoA (R04254, EC 2.3.1.304). Catalysed by poly[(R)-3-hydroxyalkanoate] polymerase subunit PhaC: mlr0937.
- Poly-beta-hydroxybutyrate <=> (R)-3-((R)-3-Hydroxybutanoyloxy)butanoate. Poly-beta-hydroxybutyrate + H2O <=> Poly[(R)-3-hydroxybutanoate]x + (R)-3-((R)-3-Hydroxybutanoyloxy)butanoate (R05118, EC 3.1.1.75). Catalysed by poly(3-hydroxybutyrate) depolymerase: mll4552.
- 3-Oxopropanoate <=> beta-Alanine. L-Alanine + 3-Oxopropanoate <=> Pyruvate + beta-Alanine (R00907, EC 2.6.1.18). Catalysed by beta-alanine--pyruvate transaminase: mll1632.
- 3-Oxopropanoate <=> beta-Alanine. beta-Alanine + 2-Oxoglutarate <=> 3-Oxopropanoate + L-Glutamate (R00908, EC 2.6.1.19). Catalysed by 4-aminobutyrate aminotransferase: mlr5521.
- Methylmalonate <=> (R)-Methylmalonyl-CoA. Methylmalonate + CoA + ATP <=> (R)-Methylmalonyl-CoA + AMP + Diphosphate (R03383, EC 6.2.1.-). Catalysed by malonyl-CoA/methylmalonyl-CoA synthetase: mlr4763.
- Propanoyl-CoA <=> Enzyme N6-(S-propyldihydrolipoyl)lysine. Propanoyl-CoA + Enzyme N6-(dihydrolipoyl)lysine <=> CoA + Enzyme N6-(S-propyldihydrolipoyl)lysine (R10998, EC 2.3.1.168). Catalysed by 2-oxoisovalerate dehydrogenase E2 component (dihydrolipoyl transacylase): mll4471.
- L-Glutamate <=> L-Glutamine. L-Glutamine + H2O <=> L-Glutamate + Ammonia (R00256, EC 3.5.1.2, 6.3.5.5). Catalysed by glutaminase: mlr0211; carbamoyl-phosphate synthase large subunit: mlr2517; carbamoyl-phosphate synthase small subunit: mlr2489; phosphoribosylformylglycinamidine synthase subunit PurQ / glutaminase: mll0065.
- L-Glutamate <=> D-Glutamate (R00260, EC 5.1.1.3). Catalysed by glutamate racemase: mlr0039.
- 2-Oxoglutarate <=> L-Glutamate. 2 L-Glutamate + NADP+ <=> L-Glutamine + 2-Oxoglutarate + NADPH + H+ (R00114, EC 1.4.1.13). Catalysed by glutamate synthase (NADPH) large chain: mll3030; glutamate synthase (NADPH) small chain: mll3029.
- L-Glutamate <=> (S)-1-Pyrroline-5-carboxylate. (S)-1-Pyrroline-5-carboxylate + NAD+ + 2 H2O <=> L-Glutamate + NADH + H+ (R00707, EC 1.2.1.88). Catalysed by RHH-type transcriptional regulator, proline utilization regulon repressor / proline dehydrogenase / delta 1-pyrroline-5-carboxylate dehydrogenase: mll1160.
- 2-Oxoglutarate <=> L-Glutamate. L-Glutamate + NAD+ + H2O <=> 2-Oxoglutarate + Ammonia + NADH + H+ (R00243, EC 1.4.1.2). Catalysed by glutamate dehydrogenase: mll4104.
- Glyoxylate <=> 2-Hydroxy-3-oxopropanoate. 2 Glyoxylate <=> 2-Hydroxy-3-oxopropanoate + CO2 (R00013, EC 4.1.1.47). Catalysed by tartronate-semialdehyde synthase: mlr0251.
- Glyoxylate <=> Glycolate. Glycolate + NADP+ <=> Glyoxylate + NADPH + H+ (R00465, EC 1.1.1.79). Catalysed by glyoxylate/hydroxypyruvate reductase: mll5489, mll7048.
- (4R)-4-Hydroxy-2-oxoglutarate <=> L-erythro-4-Hydroxyglutamate. L-erythro-4-Hydroxyglutamate + 2-Oxoglutarate <=> (4R)-4-Hydroxy-2-oxoglutarate + L-Glutamate (R05052, EC 2.6.1.1). Catalysed by aspartate aminotransferase: mlr2541, mlr5883; aspartate aminotransferase: mll0405.
- L-erythro-4-Hydroxyglutamate <=> L-1-Pyrroline-3-hydroxy-5-carboxylate. L-1-Pyrroline-3-hydroxy-5-carboxylate + NAD+ + 2 H2O <=> L-erythro-4-Hydroxyglutamate + NADH + H+ (R04444, EC 1.2.1.88). Catalysed by RHH-type transcriptional regulator, proline utilization regulon repressor / proline dehydrogenase / delta 1-pyrroline-5-carboxylate dehydrogenase: mll1160.
- L-erythro-4-Hydroxyglutamate <=> L-1-Pyrroline-3-hydroxy-5-carboxylate. L-1-Pyrroline-3-hydroxy-5-carboxylate + NADP+ + 2 H2O <=> L-erythro-4-Hydroxyglutamate + NADPH + H+ (R04445, EC 1.2.1.88). Catalysed by RHH-type transcriptional regulator, proline utilization regulon repressor / proline dehydrogenase / delta 1-pyrroline-5-carboxylate dehydrogenase: mll1160.
- L-erythro-4-Hydroxyglutamate <=> L-4-Hydroxyglutamate semialdehyde. L-erythro-4-Hydroxyglutamate + NADH + H+ <=> L-4-Hydroxyglutamate semialdehyde + NAD+ + H2O (R05051, EC 1.2.1.88). Catalysed by RHH-type transcriptional regulator, proline utilization regulon repressor / proline dehydrogenase / delta 1-pyrroline-5-carboxylate dehydrogenase: mll1160.
- (4R)-4-Hydroxy-2-oxoglutarate <=> L-erythro-4-Hydroxyglutamate. D-Aspartate + (4R)-4-Hydroxy-2-oxoglutarate <=> Oxaloacetate + L-erythro-4-Hydroxyglutamate (R05053, EC 2.6.1.21). Catalysed by D-alanine transaminase: mlr0401.
- Glyoxylate <=> Glycolate. Glycolate + Acceptor <=> Glyoxylate + Reduced acceptor (R00476, EC 1.1.99.14). Catalysed by glycolate dehydrogenase FAD-linked subunit: glycolate oxidase subunit; glycolate dehydrogenase FAD-binding subunit: glycolate oxidase subunits; glycolate dehydrogenase iron-sulfur subunit: mlr6920.
- L-Serine + Glyoxylate <=> Glycine + Hydroxypyruvate. L-Serine + Pyruvate <=> Hydroxypyruvate + L-Alanine (R00585, EC 2.6.1.51). Catalysed by alanine-glyoxylate transaminase / serine-glyoxylate transaminase / serine-pyruvate transaminase: mlr1322.
- Pyridoxine <=> Pyridoxine phosphate. ATP + Pyridoxine <=> ADP + Pyridoxine phosphate (R01909, EC 2.7.1.35). Catalysed by pyridoxine kinase: mlr4132.
- Hydroxypyruvate <=> 2-Hydroxy-3-oxopropanoate (R01394, EC 5.3.1.22). Catalysed by hydroxypyruvate isomerase: mll1001, mlr0252, mlr7629.
- Glycine <=> L-2-Amino-3-oxobutanoic acid. Acetyl-CoA + Glycine <=> CoA + L-2-Amino-3-oxobutanoic acid (R00371, EC 2.3.1.29). Catalysed by glycine C-acetyltransferase: 2-amino-3-ketobutyrate CoA ligase (mll9204), mlr8297.
- Glycine <=> L-Threonine. L-Threonine <=> Glycine + Acetaldehyde (R00751, EC 4.1.2.48). Catalysed by threonine aldolase: mlr3032, mlr6130.
- L-Threonine <=> L-2-Amino-3-oxobutanoic acid. L-Threonine + NAD+ <=> L-2-Amino-3-oxobutanoic acid + NADH + H+ (R01465, EC 1.1.1.103). Catalysed by threonine 3-dehydrogenase: mlr8299.
- Pyruvate <=> (S)-Lactate. (S)-Lactate + 2 Ferricytochrome c <=> Pyruvate + 2 Ferrocytochrome c + 2 H+ (R00196, EC 1.1.2.3). Catalysed by L-lactate dehydrogenase (cytochrome): mll2703, mll6909.
- Acetate <=> Acetyl adenylate. ATP + Acetate <=> Diphosphate + Acetyl adenylate (R00316, EC 6.2.1.1). Catalysed by acetyl-CoA synthetase: mll6017, mlr2005, mlr4089.
- Acetyl adenylate <=> Acetyl-CoA. Acetyl adenylate + CoA <=> AMP + Acetyl-CoA (R00236, EC 6.2.1.1). Catalysed by acetyl-CoA synthetase: mll6017, mlr2005, mlr4089.
- Acetaldehyde <=> Acetate. Acetaldehyde + NAD+ + H2O <=> Acetate + NADH + H+ (R00710, EC 1.2.1.3). Catalysed by aldehyde dehydrogenase (NAD+): mll2219, mll2319, mll4783, mll7045, mlr6969.
- Acetaldehyde <=> Acetate. Acetaldehyde + NADP+ + H2O <=> Acetate + NADPH + H+ (R00711, EC 1.2.1.-). Catalysed by aldehyde dehydrogenase: mll6639.
- Methylphosphonate <=> alpha-D-Ribose 1-methylphosphonate 5-triphosphate. ATP + Methylphosphonate <=> alpha-D-Ribose 1-methylphosphonate 5-triphosphate + Adenine (R10185, EC 2.7.8.37). Catalysed by alpha-D-ribose 1-methylphosphonate 5-triphosphate synthase subunit PhnL: mll9150, mlr3349, mlr9286; alpha-D-ribose 1-methylphosphonate 5-triphosphate synthase subunit PhnI: mll9153, mlr3344, phosphonate metabolism protein (mlr9280); alpha-D-ribose 1-methylphosphonate 5-triphosphate synthase subunit PhnH: mll9154, mlr3343, phosphonate metabolism protein (mlr9279); alpha-D-ribose 1-methylphosphonate 5-triphosphate synthase subunit PhnG: mll9155, mlr3342, phosphonate metabolism protein (mlr9277).
- alpha-D-Ribose 1-methylphosphonate 5-triphosphate <=> alpha-D-Ribose 1-methylphosphonate 5-phosphate. alpha-D-Ribose 1-methylphosphonate 5-triphosphate + H2O <=> alpha-D-Ribose 1-methylphosphonate 5-phosphate + Diphosphate (R10186, EC 3.6.1.63). Catalysed by alpha-D-ribose 1-methylphosphonate 5-triphosphate diphosphatase: mll4974, mll9156, mlr2305, phosphonate metabolism protein (mlr9276).
- alpha-D-Ribose 1-methylphosphonate 5-phosphate <=> alpha-D-Ribose 1,2-cyclic phosphate 5-phosphate. alpha-D-Ribose 1-methylphosphonate 5-phosphate + S-Adenosyl-L-methionine + Reduced acceptor <=> alpha-D-Ribose 1,2-cyclic phosphate 5-phosphate + Methane + L-Methionine + 5'-Deoxyadenosine + Acceptor (R10204, EC 4.7.1.1). Catalysed by alpha-D-ribose 1-methylphosphonate 5-phosphate C-P lyase: mll9152, mlr3346, phosphonate metabolism protein (mlr9282).
- alpha-D-Ribose 1,2-cyclic phosphate 5-phosphate <=> D-Ribose 1,5-bisphosphate. alpha-D-Ribose 1,2-cyclic phosphate 5-phosphate + H2O <=> D-Ribose 1,5-bisphosphate (R10205, EC 3.1.4.55). Catalysed by phosphoribosyl 1,2-cyclic phosphate phosphodiesterase: mll0416.
- D-Ribose 1,5-bisphosphate <=> 5-Phospho-alpha-D-ribose 1-diphosphate. D-Ribose 1,5-bisphosphate + ATP <=> 5-Phospho-alpha-D-ribose 1-diphosphate + ADP (R06836, EC 2.7.4.23). Catalysed by ribose 1,5-bisphosphokinase: mll4973, mll9141, mlr9288.
- (S)-Lactate <=> Lactoyl-CoA. Lactoyl-CoA + Propanoate <=> (S)-Lactate + Propanoyl-CoA (R01449, EC 2.8.3.1). Catalysed by propionate CoA-transferase: mlr3047.
- Pyruvate <=> (R)-Lactate. (R)-Lactate + 2 Ferricytochrome c <=> Pyruvate + 2 Ferrocytochrome c + 2 H+ (R00197, EC 1.1.2.4). Catalysed by D-lactate dehydrogenase (cytochrome): mll1488.
- Acetyl phosphate <=> Acetate. Acetyl phosphate + H2O <=> Acetate + Orthophosphate (R00317, EC 3.6.1.7). Catalysed by acylphosphatase: mll7735.
- Pyruvate <=> Acetyl-CoA. Pyruvate + CoA + NAD+ <=> Acetyl-CoA + CO2 + NADH + H+ (R00209, EC 1.2.1.104). Catalysed by pyruvate dehydrogenase E1 component subunit alpha: mlr0383; pyruvate dehydrogenase E1 component subunit beta: mlr0384; pyruvate dehydrogenase E1 component: mlr9539; dihydrolipoyl dehydrogenase: mll4296, mll4470, mlr0388; pyruvate dehydrogenase E2 component (dihydrolipoyllysine-residue acetyltransferase): mll3627, mlr0385.
- Pyruvate <=> L-Cysteine. L-Cysteine + H2O <=> Hydrogen sulfide + Pyruvate + Ammonia (R00782, EC 4.4.1.1, 4.4.1.13). Catalysed by cystathionine gamma-lyase: mll4503, mlr1566; cysteine-S-conjugate beta-lyase: mll8145, mll9139.
- L-Cystine <=> Thiocysteine. L-Cystine + H2O <=> Pyruvate + Ammonia + Thiocysteine (R02408, EC 4.4.1.1, 4.4.1.13). Catalysed by cystathionine gamma-lyase: mll4503, mlr1566; cysteine-S-conjugate beta-lyase: mll8145, mll9139.
- L-Cysteate <=> 3-Sulfopyruvate. L-Cysteate + 2-Oxoglutarate <=> 3-Sulfopyruvate + L-Glutamate (R02433, EC 2.6.1.1). Catalysed by aspartate aminotransferase: mlr2541, mlr5883; aspartate aminotransferase: mll0405.
- Pyruvate <=> D-Alanine. D-Alanine + 2-Oxoglutarate <=> Pyruvate + D-Glutamate (R01148, EC 2.6.1.21). Catalysed by D-alanine transaminase: mlr0401.
- D-Alanine <=> D-Alanyl-D-alanine. ATP + 2 D-Alanine <=> ADP + Orthophosphate + D-Alanyl-D-alanine (R01150, EC 6.3.2.4). Catalysed by D-alanine-D-alanine ligase: mll1551, mll1812.
- Pyruvate <=> D-Alanine. D-Amino acid + Pyruvate <=> 2-Oxo acid + D-Alanine (R01344, EC 2.6.1.21). Catalysed by D-alanine transaminase: mlr0401.
- Pyruvate <=> Mercaptopyruvate. Mercaptopyruvate + Thioredoxin <=> Hydrogen sulfide + Pyruvate + Thioredoxin disulfide (R03105, EC 2.8.1.2). Catalysed by thiosulfate/3-mercaptopyruvate sulfurtransferase: mlr0355.
- L-Cysteine <=> D-Cysteine (R00903, EC 5.1.1.10). Catalysed by amino-acid racemase: mll4070.
- 3-Sulfinylpyruvate <=> 3-Sulfino-L-alanine. 3-Sulfino-L-alanine + 2-Oxoglutarate <=> 3-Sulfinylpyruvate + L-Glutamate (R02619, EC 2.6.1.1). Catalysed by aspartate aminotransferase: mlr2541, mlr5883; aspartate aminotransferase: mll0405.
- L-Cysteine + [Enzyme]-cysteine <=> [Enzyme]-S-sulfanylcysteine. [Enzyme]-cysteine + L-Cysteine <=> [Enzyme]-S-sulfanylcysteine + L-Alanine (R07460, EC 2.8.1.7). Catalysed by cysteine desulfurase: nitrogenase cofactor synthesis protein (mll5865), nitrogenase cofactor synthesis protein (mlr0015).
- Mercaptopyruvate <=> L-Cysteine. L-Cysteine + 2-Oxoglutarate <=> Mercaptopyruvate + Glutamate (R00896, EC 2.6.1.1). Catalysed by aspartate aminotransferase: mlr2541, mlr5883; aspartate aminotransferase: mll0405.
- Phosphoenolpyruvate <=> Pyruvate. Nucleoside triphosphate + Pyruvate <=> NDP + Phosphoenolpyruvate (R02320, EC 2.7.1.40). Catalysed by pyruvate kinase: mll3819.
- Oxaloacetate <=> L-Aspartate. L-Aspartate + H2O + Oxygen <=> Oxaloacetate + Ammonia + Hydrogen peroxide (R00357, EC 1.4.3.16). Catalysed by L-aspartate oxidase: mll5834, mll9103.
- Glyoxylate <=> Glycolate. Glycolate + NAD+ <=> Glyoxylate + NADH + H+ (R00717, EC 1.1.1.26). Catalysed by glyoxylate reductase: mlr5574.
- 2-Oxoglutarate <=> Succinyl-CoA. 2-Oxoglutarate + CoA + NAD+ <=> Succinyl-CoA + CO2 + NADH + H+ (R08549, EC 1.2.1.105). Catalysed by 2-oxoglutarate dehydrogenase E1 component: mll4301; dihydrolipoyl dehydrogenase: mll4296, mll4470, mlr0388; 2-oxoglutarate dehydrogenase E2 component (dihydrolipoamide succinyltransferase): mll4300.
- D-Glutamate <=> D-Glutamine. D-Glutamine + H2O <=> D-Glutamate + Ammonia (R01579, EC 3.5.1.2). Catalysed by glutaminase: mlr0211; phosphoribosylformylglycinamidine synthase subunit PurQ / glutaminase: mll0065.
- L-Glutamine <=> D-Glutamine (R00579, EC 5.1.1.10). Catalysed by amino-acid racemase: mll4070.
- (3S)-Citramalyl-CoA <=> (S)-2-Methylmalate. Succinyl-CoA + (S)-2-Methylmalate <=> Succinate + (3S)-Citramalyl-CoA (R03154, EC 2.8.3.22). Catalysed by itaconate CoA-transferase: mlr6096.
- Long-chain acyl-[acyl-carrier protein] <=> 5'-Methylthioadenosine. Acyl-[acyl-carrier protein] + S-Adenosyl-L-methionine <=> Acyl-carrier protein + 5'-Methylthioadenosine + N-Acyl-L-homoserine lactone (R08940, EC 2.3.1.184). Catalysed by acyl homoserine lactone synthase: conjugation factor synthetase (mlr6103), conjugation factor synthase (mlr6385).
- Succinate semialdehyde <=> 2,4-Dihydroxyhept-2-enedioate. Succinate semialdehyde + Pyruvate <=> 2,4-Dihydroxyhept-2-enedioate (R01647, EC 4.1.2.52). Catalysed by 4-hydroxy-2-oxoheptanedioate aldolase: mll5426, mlr0073.
- 2-Hydroxy-6-oxoocta-2,4,7-trienoate <=> 3-Vinylcatechol. 3-Vinylcatechol + Oxygen <=> 2-Hydroxy-6-oxoocta-2,4,7-trienoate (R05404, EC 1.13.11.2). Catalysed by catechol 2,3-dioxygenase: mlr0078.
- 2-Methylpropanoyl-CoA <=> 2-Methylprop-2-enoyl-CoA. 2-Methylpropanoyl-CoA + Acceptor <=> 2-Methylprop-2-enoyl-CoA + Reduced acceptor (R02661, EC 1.3.8.7). Catalysed by acyl-CoA dehydrogenase: mll3094, mlr5042.
- 2-Methylprop-2-enoyl-CoA <=> (S)-3-Hydroxyisobutyryl-CoA. 2-Methylprop-2-enoyl-CoA + H2O <=> (S)-3-Hydroxyisobutyryl-CoA (R04224, EC 4.2.1.17). Catalysed by enoyl-CoA hydratase: mll5584; 3-hydroxyacyl-CoA dehydrogenase / enoyl-CoA hydratase / 3-hydroxybutyryl-CoA epimerase: mlr5629.
- (S)-3-Hydroxyisobutyrate <=> (S)-Methylmalonate semialdehyde. (S)-3-Hydroxyisobutyrate + NAD+ <=> (S)-Methylmalonate semialdehyde + NADH + H+ (R05066, EC 1.1.1.31). Catalysed by 3-hydroxyisobutyrate dehydrogenase: mlr1203, mlr2606.
- (S)-Methylmalonate semialdehyde <=> Propanoyl-CoA. (S)-Methylmalonate semialdehyde + CoA + NAD+ <=> Propanoyl-CoA + CO2 + NADH + H+ (R00935, EC 1.2.1.27). Catalysed by malonate-semialdehyde dehydrogenase (acetylating) / methylmalonate-semialdehyde dehydrogenase: mll3987.
- (S)-Methylmalonate semialdehyde <=> Methylmalonate. (S)-Methylmalonate semialdehyde + NAD+ + H2O <=> Methylmalonate + NADH + H+ (R03869, EC 1.2.1.3). Catalysed by aldehyde dehydrogenase (NAD+): mll2219, mll2319, mll4783, mll7045, mlr6969.
- (S)-Methylmalonate semialdehyde <=> L-3-Aminoisobutanoate. L-Alanine + (S)-Methylmalonate semialdehyde <=> Pyruvate + L-3-Aminoisobutanoate (R04187, EC 2.6.1.18). Catalysed by beta-alanine--pyruvate transaminase: mll1632.
- 2-Methylpropanoyl-CoA <=> [Dihydrolipoyllysine-residue (2-methylpropanoyl)transferase] S-(2-methylpropanoyl)dihydrolipoyllysine. 2-Methylpropanoyl-CoA + Enzyme N6-(dihydrolipoyl)lysine <=> CoA + [Dihydrolipoyllysine-residue (2-methylpropanoyl)transferase] S-(2-methylpropanoyl)dihydrolipoyllysine (R02662, EC 2.3.1.168). Catalysed by 2-oxoisovalerate dehydrogenase E2 component (dihydrolipoyl transacylase): mll4471.
- D-Phenylalanine <=> Phenylpyruvate. D-Phenylalanine + H2O + Quinone <=> Phenylpyruvate + Ammonia + Hydroquinone (R01374, EC 1.4.5.1). Catalysed by D-amino-acid dehydrogenase: mll3992, mlr5698, mlr9201.
- Phenylpyruvate <=> 2-Hydroxyphenylacetate. Phenylpyruvate + Oxygen <=> 2-Hydroxyphenylacetate + CO2 (R01372, EC 1.13.11.27). Catalysed by 4-hydroxyphenylpyruvate dioxygenase: mll8309.
- D-Phenylalanine <=> Phenylpyruvate. D-Phenylalanine + 2-Oxoglutarate <=> Phenylpyruvate + D-Glutamate (R01582, EC 2.6.1.21). Catalysed by D-alanine transaminase: mlr0401.

This pathway is Metabolic pathways - Mesorhizobium japonicum MAFF 303099.
KEGG pathway mlo01100
